One carbon pool by folate in [Eubacterium] sp. CAG:180 (metagenomic species pangenome msp_0271)
Subsystem of Gut microbiome atlas model msp_0271, a genome-scale metabolic model of [Eubacterium] sp. CAG:180 (metagenomic species pangenome msp_0271). It holds 9 reactions.
The model file names no subsystems; reactions are grouped by the subsystem or pathway that their identifiers have in BiGG, VMH, KEGG or MetaCyc, so a group may be only a fragment of its pathway.

reaction | equation | compartment | EC | gene rule | PMID
5,10-methylenetetrahydrofolate:NADP+ oxidoreductase | NADP + 5-10-Methylenetetrahydrofolate <-> NADPH + 5-10-Methenyltetrahydrofolate | cytosol | 1.5.1.5 | - | -
5,10-Methenyltetrahydrofolate 5-hydrolase(decyclizing) | H2O + 5-10-Methenyltetrahydrofolate <-> H+ + 10-Formyltetrahydrofolate | cytosol | 3.5.4.9, 6.3.4.3 | - | -
10-Formyltetrahydrofolate:L-methionyl-tRNA N-formyltransferase | 10-Formyltetrahydrofolate + L-Methionyl-tRNA -> H+ + Tetrahydrofolate + N-Formylmethionyl-tRNA | cytosol | 2.1.2.9 | - | -
Formate:tetrahydrofolate ligase (ADP-forming) | ATP + Formate + Tetrahydrofolate -> ADP + Phosphate + 10-Formyltetrahydrofolate | cytosol | 3.5.4.9, 6.3.4.3 | - | -
5,6,7,8-Tetrahydrofolate:NAD+ oxidoreductase | 2 NAD + Tetrahydrofolate <-> 2 NADH + 2 H+ + Folate | cytosol | 1.5.1.3 | - | -
rxn03005 | H2O + 5-10-Methenyltetrahydrofolate + GAR -> 2 H+ + Tetrahydrofolate + N-Formyl-GAR | cytosol | 2.1.2.2 | - | -
5-methyltetrahydrofolate:NADP+ oxidoreductase | NADPH + H+ + 5-10-Methylenetetrahydrofolate -> NADP + 5-Methyltetrahydrofolate | cytosol | 1.5.1.20, 1.7.99.5 | - | -
5-Formyltetrahydrofolate cyclo-ligase (ADP-forming) | ATP + 5-Formyltetrahydrofolate -> ADP + Phosphate + 5-10-Methenyltetrahydrofolate | cytosol | 6.3.3.2 | - | -
5-methyltetrahydrofolate:NAD+ oxidoreductase | NADH + H+ + 5-10-Methylenetetrahydrofolate -> NAD + 5-Methyltetrahydrofolate | cytosol | 1.5.1.20 | - | -